SRR9275250.asm1 (Gibbons-Lab/2021_microbiome_course_data): Purine metabolism
Organism: an organism or community that the file does not name
12 reactions and 8 genes.
The model file names no subsystems; reactions are grouped by the subsystem or pathway that their identifiers have in BiGG, VMH, KEGG or MetaCyc, so a group may be only a fragment of its pathway.

- DGDP + H+ + Phosphoenolpyruvate → DGTP + Pyruvate in the cytosol. DGTP:pyruvate 2-O-phosphotransferase, cytosol (EC 2.7.1.40), encoded by k141_30_231. Rhea 30791, 30792; KEGG R01858; MetaNetX MNXR95613.
- ATP + Reduced FMN → DATP + FMN C17H19N4O9P + H2O in the cytosol. ANTDR, encoded by k141_32_67.
- ADP + ATP + 4 H+ → P1,P3-Bis(5-adenosyl) triphosphate + Diphosphate in the cytosol. AP3S, encoded by k141_28_130.
- H2O + P1,P3-Bis(5-adenosyl) triphosphate → ADP + AMP + 5 H+ in the cytosol. TPHAP, no gene assigned.
- ATP + Deoxyadenosine → ADP + DAMP + H+ in the cytosol. Deoxyadenosine kinase (EC 2.7.1.145, 2.7.1.74, 2.7.1.76), no gene assigned. Rhea 23452, 23453; KEGG R02089; MetaNetX MNXR97079.
- ATP + Deoxyguanosine → ADP + DGMP + H+ in the cytosol. Deoxyguanosine kinase (EC 2.7.1.113, 2.7.1.145, 2.7.1.74), encoded by k141_5_58. Rhea 19201, 19202; KEGG R01967; MetaNetX MNXR97323.
- ATP + GTP + 6 H+ → AMP + PppGpp in the cytosol. GDPDPKE, encoded by k141_5_20 or k141_5_51.
- H2O + PppGpp → 8 H+ + Phosphate + Guanosine 3',5'-bis(diphosphate) in the cytosol. GDTPR, encoded by k141_30_200 or k141_5_51.
- H2O + PppGpp → GTP + 7 H+ + Diphosphate in the cytosol. PPGPPDPE, encoded by k141_5_20.
- Guanosine + H2O → Guanine + D-Ribose in the cytosol. Ribosylpyrimidine nucleosidase (EC 3.2.2.1, 3.2.2.8), encoded by k141_32_63. Rhea 30771, 30772; KEGG R01677; MetaNetX MNXR100392.
- Reduced FMN + GTP → DGTP + FMN C17H19N4O9P + H2O in the cytosol. RNTR2_2, encoded by k141_32_67.
- DADP + H+ + Phosphoenolpyruvate → DATP + Pyruvate in the cytosol. DATP:pyruvate O2-phosphotransferase Purine metabolism EC:2.7.1.40, encoded by k141_30_231. Rhea 30727, 30728; KEGG R01138; MetaNetX MNXR97145.